Biosynthesis of amino acids - Aricia agestis (brown argus)
KEGG pathway aage01230
Organism: Aricia agestis (brown argus) (Eukaryotes > Animals > Insects > Lepidoptera)
Derived from the reference map by orthology, which does not show that the pathway is active here.
Class: Pathway map

This map presents a modular architecture of the biosynthesis pathways of twenty amino acids, which may be viewed as consisting of the core part and its extensions. The core part is the KEGG module for conversion of three-carbon compounds from glyceraldehyde-3P to pyruvate, together with the pathways around serine and glycine. This KEGG module is the most conserved one in the KEGG MODULE database and is found in almost all the completely sequenced genomes. The extensions are the pathways containing the reaction modules RM001, RM033, RM032, and RM002 for biosynthesis of branched-chain amino acids (left) and basic amino acids (bottom), and the pathways for biosynthesis of histidine and aromatic amino acids (top right). It is interesting to note that the so-called essential amino acids that cannot be synthesized in human and other organisms generally appear in these extensions. Furthermore, the bottom extension of basic amino acids appears to be most divergent containing multiple pathways for lysine biosynthesis and multiple gene sets for arginine biosynthesis.

Glycolysis, core module involving three-carbon compounds (module M00002, complete in this genome)
(1) Glycerone phosphate <=> D-Glyceraldehyde 3-phosphate. D-Glyceraldehyde 3-phosphate <=> Glycerone phosphate (R01015, EC 5.3.1.1). Catalysed by triosephosphate isomerase (TIM): Tpi (121738358).
(2) D-Glyceraldehyde 3-phosphate <=> 3-Phospho-D-glyceroyl phosphate. D-Glyceraldehyde 3-phosphate + Orthophosphate + NAD+ <=> 3-Phospho-D-glyceroyl phosphate + NADH + H+ (R01061, EC 1.2.1.12). Catalysed by glyceraldehyde 3-phosphate dehydrogenase (phosphorylating): 121735175.
(3) 3-Phospho-D-glyceroyl phosphate <=> 3-Phospho-D-glycerate. ATP + 3-Phospho-D-glycerate <=> ADP + 3-Phospho-D-glyceroyl phosphate (R01512, EC 2.7.2.3). Catalysed by phosphoglycerate kinase: Pgk (121729630).
(4) 3-Phospho-D-glycerate <=> 2-Phospho-D-glycerate. 2-Phospho-D-glycerate <=> 3-Phospho-D-glycerate (R01518, EC 5.4.2.11). Catalysed by 2,3-bisphosphoglycerate-dependent phosphoglycerate mutase: Pglym (121728223).
(5) 2-Phospho-D-glycerate <=> Phosphoenolpyruvate. 2-Phospho-D-glycerate <=> Phosphoenolpyruvate + H2O (R00658, EC 4.2.1.11). Catalysed by enolase 1/2/3: Eno (121733451).
(6) Phosphoenolpyruvate => Pyruvate. ATP + Pyruvate <=> ADP + Phosphoenolpyruvate (R00200, EC 2.7.1.40). Catalysed by pyruvate kinase: 121725705, 121726865, 121726948, 121727133.

Pentose phosphate pathway, non-oxidative phase, fructose-6P => ribose-5P (module M00007, complete in this genome)
(1) D-Fructose 6-phosphate + D-Glyceraldehyde 3-phosphate <=> D-Erythrose 4-phosphate + D-Xylulose 5-phosphate (R01067, EC 2.2.1.1). Catalysed by transketolase: 121735989.
(2) D-Erythrose 4-phosphate + D-Fructose 6-phosphate <=> Sedoheptulose 7-phosphate + D-Glyceraldehyde 3-phosphate. Sedoheptulose 7-phosphate + D-Glyceraldehyde 3-phosphate <=> D-Erythrose 4-phosphate + D-Fructose 6-phosphate (R08575, EC 2.2.1.2). Catalysed by transaldolase: Taldo (121728865).
(3) Sedoheptulose 7-phosphate + D-Glyceraldehyde 3-phosphate <=> D-Ribose 5-phosphate + D-Xylulose 5-phosphate (R01641, EC 2.2.1.1). Catalysed by transketolase: 121735989.
(4) D-Xylulose 5-phosphate <=> D-Ribulose 5-phosphate. D-Ribulose 5-phosphate <=> D-Xylulose 5-phosphate (R01529, EC 5.1.3.1). Catalysed by ribulose-phosphate 3-epimerase: Rpe (121727166).
(5) D-Ribulose 5-phosphate <=> D-Ribose 5-phosphate. D-Ribose 5-phosphate <=> D-Ribulose 5-phosphate (R01056, EC 5.3.1.6). Catalysed by ribose 5-phosphate isomerase A: Rpi (121728557).

Citrate cycle, first carbon oxidation, oxaloacetate => 2-oxoglutarate (module M00010, complete in this genome)
(1) Oxaloacetate + Acetyl-CoA => Citrate. Citrate + CoA <=> Acetyl-CoA + H2O + Oxaloacetate (R00351, EC 2.3.3.1). Catalysed by citrate synthase: kdn (121738489).
(2) Citrate => Isocitrate. Citrate <=> cis-Aconitate + H2O (R01325, EC 4.2.1.3). Catalysed by aconitate hydratase: mAcon1 (121732233), 121736428. Then: Isocitrate <=> cis-Aconitate + H2O (R01900, EC 4.2.1.3). Catalysed by aconitate hydratase: mAcon1, 121736428. Alternatively: Citrate <=> Isocitrate (R01324, EC 4.2.1.3). Catalysed by aconitate hydratase: mAcon1, 121736428.
(3) Isocitrate => 2-Oxoglutarate. Isocitrate + NADP+ <=> Oxalosuccinate + NADPH + H+ (R01899, EC 1.1.1.42). Catalysed by isocitrate dehydrogenase: 121729694, Idh (121731708). Then: Oxalosuccinate <=> 2-Oxoglutarate + CO2 (R00268, EC 1.1.1.42). Catalysed by isocitrate dehydrogenase: 121729694, Idh. Alternatively: Isocitrate + NADP+ <=> 2-Oxoglutarate + CO2 + NADPH + H+ (R00267, EC 1.1.1.42). Catalysed by isocitrate dehydrogenase: 121729694, Idh. Alternatively: Isocitrate + NAD+ <=> 2-Oxoglutarate + CO2 + NADH + H+ (R00709, EC 1.1.1.41). Catalysed by isocitrate dehydrogenase (NAD+): Idh3g (121726824), Idh3a (121734352), Idh3b (121737712).

Serine biosynthesis, glycerate-3P => serine (module M00020, complete in this genome)
(1) 3-Phospho-D-glycerate <=> 3-Phosphonooxypyruvate. 3-Phospho-D-glycerate + NAD+ <=> 3-Phosphonooxypyruvate + NADH + H+ (R01513, EC 1.1.1.95). Catalysed by D-3-phosphoglycerate dehydrogenase / 2-oxoglutarate reductase: 121739411.
(2) 3-Phosphonooxypyruvate <=> O-Phospho-L-serine. O-Phospho-L-serine + 2-Oxoglutarate <=> 3-Phosphonooxypyruvate + L-Glutamate (R04173, EC 2.6.1.52). Catalysed by phosphoserine aminotransferase: 121727194, 121727195.
(3) O-Phospho-L-serine => L-Serine. O-Phospho-L-serine + H2O <=> L-Serine + Orthophosphate (R00582, EC 3.1.3.3). Catalysed by phosphoserine phosphatase: aay (121733111).

Proline biosynthesis, glutamate => proline (module M00015, complete in this genome)
(1) L-Glutamate => L-Glutamyl 5-phosphate. ATP + L-Glutamate <=> ADP + L-Glutamyl 5-phosphate (R00239, EC 2.7.2.11). Catalysed by delta-1-pyrroline-5-carboxylate synthetase: P5CS (121733574).
(2) L-Glutamyl 5-phosphate => L-Glutamate 5-semialdehyde. L-Glutamate 5-semialdehyde + Orthophosphate + NADP+ <=> L-Glutamyl 5-phosphate + NADPH + H+ (R03313, EC 1.2.1.41). Catalysed by delta-1-pyrroline-5-carboxylate synthetase: P5CS.
(3) L-Glutamate 5-semialdehyde => (S)-1-Pyrroline-5-carboxylate. L-Glutamate 5-semialdehyde <=> (S)-1-Pyrroline-5-carboxylate + H2O (R03314). Non-enzymatic.
(4) (S)-1-Pyrroline-5-carboxylate => L-Proline. L-Proline + NADP+ <=> (S)-1-Pyrroline-5-carboxylate + NADPH + H+ (R01251, EC 1.5.1.2). Catalysed by pyrroline-5-carboxylate reductase: P5cr (121725281), P5cr-2 (121736668).

Cysteine biosynthesis, homocysteine + serine => cysteine (module M00338, complete in this genome)
(1) L-Serine + L-Homocysteine => L-Cystathionine. L-Serine + L-Homocysteine <=> L-Cystathionine + H2O (R01290, EC 4.2.1.22). Catalysed by cystathionine beta-synthase: 121726578.
(2) L-Cystathionine => L-Cysteine. L-Cystathionine + H2O <=> L-Cysteine + Ammonia + 2-Oxobutanoate (R01001, EC 4.4.1.1). Catalysed by cystathionine gamma-lyase: Cth (121730489).

Urea cycle (module M00029, partly present)
(1) Ammonia => Carbamoyl phosphate. Reaction R00149. No gene is listed for this step.
(2) Carbamoyl phosphate + L-Ornithine => L-Citrulline. Reaction R01398. No gene is listed for this step.
(3) L-Citrulline + L-Aspartate => N-(L-Arginino)succinate. ATP + L-Citrulline + L-Aspartate <=> AMP + Diphosphate + N-(L-Arginino)succinate (R01954, EC 6.3.4.5). Catalysed by argininosuccinate synthase: Ass (121729554).
(4) N-(L-Arginino)succinate => L-Arginine + Fumarate. N-(L-Arginino)succinate <=> Fumarate + L-Arginine (R01086, EC 4.3.2.1). Catalysed by argininosuccinate lyase: Argl (121731491).
(5) L-Arginine => L-Ornithine + Urea. L-Arginine + H2O <=> L-Ornithine + Urea (R00551, EC 3.5.3.1). Catalysed by arginase: arg (121729357).

Further reactions
- 3-Methyl-2-oxobutanoic acid <=> L-Valine. L-Valine + 2-Oxoglutarate <=> 3-Methyl-2-oxobutanoic acid + L-Glutamate (R01214, EC 2.6.1.42). Catalysed by branched-chain amino acid aminotransferase: Bcat (121728625).
- (S)-3-Methyl-2-oxopentanoic acid <=> L-Isoleucine. L-Isoleucine + 2-Oxoglutarate <=> (S)-3-Methyl-2-oxopentanoic acid + L-Glutamate (R02199, EC 2.6.1.42). Catalysed by branched-chain amino acid aminotransferase: Bcat.
- L-Threonine => 2-Oxobutanoate. L-Threonine <=> 2-Oxobutanoate + Ammonia (R00996, EC 4.3.1.19). Catalysed by threonine dehydratase: 121726166, 121726253, 121726254, 121726256, 121726257.
- L-Methionine => S-Adenosyl-L-methionine. Orthophosphate + Diphosphate + S-Adenosyl-L-methionine <=> ATP + L-Methionine + H2O (R00177, EC 2.5.1.6). Catalysed by S-adenosylmethionine synthetase: Sam-S (121726792).
- N-Acetylornithine => L-Ornithine. N-Acetylornithine + H2O <=> Acetate + L-Ornithine (R00669, EC 3.5.1.14). Catalysed by aminoacylase: 121727966, 121733896, 121735888.
- D-Fructose 6-phosphate <=> D-Fructose 1,6-bisphosphate. ATP + D-Fructose 6-phosphate <=> ADP + D-Fructose 1,6-bisphosphate (R00756, EC 2.7.1.11). Catalysed by 6-phosphofructokinase 1: Pfk (121730458).
- D-Fructose 1,6-bisphosphate <=> D-Glyceraldehyde 3-phosphate. D-Fructose 1,6-bisphosphate <=> Glycerone phosphate + D-Glyceraldehyde 3-phosphate (R01068, EC 4.1.2.13). Catalysed by fructose-bisphosphate aldolase, class I: Ald1 (121727763), 121728130.
- Phenylpyruvate => L-Phenylalanine. L-Phenylalanine + 2-Oxoglutarate <=> Phenylpyruvate + L-Glutamate (R00694, EC 2.6.1.1). Catalysed by aspartate aminotransferase, cytoplasmic: Got1 (121729751); aspartate aminotransferase, mitochondrial: Got2 (121739131).
- 3-(4-Hydroxyphenyl)pyruvate => L-Tyrosine. L-Tyrosine + 2-Oxoglutarate <=> 3-(4-Hydroxyphenyl)pyruvate + L-Glutamate (R00734, EC 2.6.1.1). Catalysed by aspartate aminotransferase, cytoplasmic: Got1; aspartate aminotransferase, mitochondrial: Got2.
- O-Acetyl-L-serine + Hydrogen sulfide => L-Cysteine. O-Acetyl-L-serine + Hydrogen sulfide <=> L-Cysteine + Acetate (R00897, EC 2.5.1.47). Catalysed by cysteine synthase: 121739021, 121739214.
- D-Ribose 5-phosphate => 5-Phospho-alpha-D-ribose 1-diphosphate. ATP + D-Ribose 5-phosphate <=> AMP + 5-Phospho-alpha-D-ribose 1-diphosphate (R01049, EC 2.7.6.1). Catalysed by ribose-phosphate pyrophosphokinase: Prps (121734074), 121734296.
- Pyruvate => Oxaloacetate. ATP + Pyruvate + HCO3- <=> ADP + Orthophosphate + Oxaloacetate (R00344, EC 6.4.1.1). Catalysed by pyruvate carboxylase: PCB (121734955).
- L-Aspartate <=> Oxaloacetate. L-Aspartate + 2-Oxoglutarate <=> Oxaloacetate + L-Glutamate (R00355, EC 2.6.1.1). Catalysed by aspartate aminotransferase, cytoplasmic: Got1; aspartate aminotransferase, mitochondrial: Got2.
- L-Aspartate => L-Asparagine. ATP + L-Aspartate + L-Glutamine + H2O <=> AMP + Diphosphate + L-Asparagine + L-Glutamate (R00578, EC 6.3.5.4). Catalysed by asparagine synthase (glutamine-hydrolysing): AsnS (121733562).
- L-Glutamate => L-Glutamine. ATP + L-Glutamate + Ammonia <=> ADP + Orthophosphate + L-Glutamine (R00253, EC 6.3.1.2). Catalysed by glutamine synthetase: 121727634, 121731291, 121731661, 121738340.
- L-Threonine <=> Glycine. L-Threonine <=> Glycine + Acetaldehyde (R00751, EC 4.1.2.48). Catalysed by threonine aldolase: 121732316.
- Glycine <=> L-Serine. 5,10-Methylenetetrahydrofolate + Glycine + H2O <=> Tetrahydrofolate + L-Serine (R00945, EC 2.1.2.1). Catalysed by glycine hydroxymethyltransferase: Shmt (121732776).
- L-Serine => Pyruvate. L-Serine <=> Pyruvate + Ammonia (R00220, EC 4.3.1.19). Catalysed by threonine dehydratase: 121726166, 121726253, 121726254, 121726256, 121726257.
- 2-Oxoglutarate <=> L-Glutamate. L-Alanine + 2-Oxoglutarate <=> Pyruvate + L-Glutamate (R00258, EC 2.6.1.2). Catalysed by alanine transaminase: 121738362, 121738434, 121738435.
- (S)-1-Pyrroline-5-carboxylate => L-Proline. L-Proline + NAD+ <=> (S)-1-Pyrroline-5-carboxylate + NADH + H+ (R01248, EC 1.5.1.2). Catalysed by pyrroline-5-carboxylate reductase: P5cr, P5cr-2.
- O-Phospho-L-serine => L-Cysteine. O-Phospho-L-serine + Hydrogen sulfide <=> L-Cysteine + Orthophosphate (R07274, EC 2.5.1.47). Catalysed by cysteine synthase: 121739021, 121739214.
- L-Phenylalanine => L-Tyrosine. Tetrahydrobiopterin + L-Phenylalanine + Oxygen <=> Dihydrobiopterin + L-Tyrosine + H2O (R01795, EC 1.14.16.1). Catalysed by phenylalanine-4-hydroxylase: 121728878, 121738518.
- L-Leucine <=> 4-Methyl-2-oxopentanoate. L-Leucine + 2-Oxoglutarate <=> 4-Methyl-2-oxopentanoate + L-Glutamate (R01090, EC 2.6.1.42). Catalysed by branched-chain amino acid aminotransferase: Bcat.

Other genes on the map
- Gogat (121731315): glutamate synthase [NADH], amyloplastic isoform X1 [K00264; EC 1.4.1.14]

Modules complete in this genome
- Serine biosynthesis, glycerate-3P => serine (M00020)
- Cysteine biosynthesis, homocysteine + serine => cysteine (M00338)
- Citrate cycle, first carbon oxidation, oxaloacetate => 2-oxoglutarate (M00010)
- Glycolysis, core module involving three-carbon compounds (M00002)
- PRPP biosynthesis, ribose-5P => PRPP (M00005)
- Pentose phosphate pathway, non-oxidative phase, fructose-6P => ribose-5P (M00007)
- Proline biosynthesis, glutamate => proline (M00015)
